Tryptophan metabolism in Haemophilus influenzae
Subsystem of 727.972 (emmamglass/PATHGENN), a genome-scale metabolic model of Haemophilus influenzae. It holds 9 reactions and 8 genes.
The model file names no subsystems; reactions are grouped by the subsystem or pathway that their identifiers have in BiGG, VMH, KEGG or MetaCyc, so a group may be only a fragment of its pathway.
Gene identifiers with a prefix, such as mmai:sS8_3505, appear to be sequence matches in KEGG and can belong to other species.

reaction | equation | compartment | EC | gene rule | PMID
2-Aminomuconate Aminohydrolase | o-Aminomuconate + H2O -> 4-Oxalocrotonate + NH3 | cytosol | 3.5.99.5 | mmai:sS8_3505 or pcay:FRD00_12785 | -
Indole Acetamide Hydrolase | Indole-3-acetamide + H2O -> Indoleacetate + NH3 | cytosol | 3.5.1.4 | lagg:B0E33_10030 | -
Acetyl-CoA:aralkylamine N-acetyltransferase | Serotonin + Acetyl-CoA -> N-Acetylserotonin + CoA + H+ | cytosol | 2.3.1.87 | enn:FRE64_10465 | -
Hydorogen-peroxide:hydrogen-peroxide oxidoreductase | 2 3-Hydroxyanthranilate + 4 O2 -> 2 O2- + Cinnavalininate + 2 H2O2 + 2 H+ | cytosol | 1.11.1.21, 1.11.1.6 | hin:HI0928 | -
Arylformamidase | N-Formylkynurenine + H2O <-> L-Kynurenine + Formate + H+ | cytosol | 3.5.1.9 | mht:D648_1750 | -
Aryl-formylamine amidohydrolase | 5-Hydroxy-N-formylkynurenine + H2O <-> 5-Hydroxykynurenine + Formate + H+ | cytosol | 3.5.1.9 | mht:D648_1750 | -
N-Formylanthranilate amidohydrolase | Formylanthranilate + H2O <-> Formate + H+ + Anthranilate | cytosol | 3.5.1.9 | mht:D648_1750 | -
L-Tryptophan Indole-Lyase (Deaminating; Pyruvate-Forming) | L-Tryptophan + H2O <-> indol + NH3 + Pyruvate | cytosol | 4.1.99.1 | hiz:R2866_1769 | -
2-Oxoadipate Dehydrogenase Complex | 2-Oxoadipate + NAD + CoA <-> Glutaryl-CoA + NADH + CO2 | cytosol | 1.2.4.2, 1.8.1.4, 2.3.1.61 | hif:HIBPF_05790 | -

Genes: mmai:sS8_3505, pcay:FRD00_12785, lagg:B0E33_10030, enn:FRE64_10465, hin:HI0928, mht:D648_1750, hiz:R2866_1769, hif:HIBPF_05790